SRR9274826.asm1 (Gibbons-Lab/2021_microbiome_course_data): Pyruvate metabolism
Organism: an organism or community that the file does not name
12 reactions and 16 genes.
The model file names no subsystems; reactions are grouped by the subsystem or pathway that their identifiers have in BiGG, VMH, KEGG or MetaCyc, so a group may be only a fragment of its pathway.

reaction | equation | compartment | EC | gene rule | PMID
ACKr: Acetate kinase | Acetate + ATP <=> Acetyl phosphate + ADP | cytosol | 2.7.2.1, 2.7.2.15 | k141_18_130 or k141_54_113 | -
PTAr: Phosphotransacetylase | Acetyl-CoA + Phosphate <=> Acetyl phosphate + CoA | cytosol | 2.3.1.8 | k141_18_131 | -
ALCD22_L: Alcohol dehydrogenase (L-lactaldehyde) | L-Lactaldehyde + NAD+ <=> H+ + Methylglyoxal + NADH | cytosol | 1.1.1.21, 1.1.1.6, 1.1.1.78 | k141_33_7 or k141_47_158 or k141_54_105 | -
PANO | H2O + Methylglyoxal + NAD+ => 2 H+ + NADH + Pyruvate | cytosol | - | k141_54_93 | -
PFL: Pyruvate formate lyase | CoA + Pyruvate => Acetyl-CoA + Formate | cytosol | 2.3.1.54 | k141_52_12 or (k141_52_11 and k141_52_12) | -
ACALD: Acetaldehyde dehydrogenase (acetylating) | Acetaldehyde + CoA + NAD+ <=> Acetyl-CoA + H+ + NADH | cytosol | 1.2.1.10 | k141_47_154 | -
ALR3: Aldose reductase (acetol) | Acetol cytosol + H+ + NADPH => (S)-Propane-1,2-diol + NADP+ | cytosol | - | k141_47_154 or k141_51_1 | -
LALDO: D-Lactaldehyde NAD+ oxidoreductase (glutathione-formylating) | Reduced glutathione + D-Lactaldehyde + NAD+ <=> H+ + (R)-S-Lactoylglutathione + NADH | cytosol | - | k141_33_7 or k141_47_158 | -
LacR: Lactate racemase | L-Lactate <=> D-Lactate | cytosol | 5.1.2.1 | k141_51_17 | -
NAabcO: Sodium transport out via ABC system | ATP [cytosol] + H2O [cytosol] + Sodium [cytosol] => ADP [cytosol] + H+ [cytosol] + Sodium [extracellular space] + Phosphate [cytosol] | several | 3.6.3.15, 3.6.3.7 | k141_47_59 | -
ALCD2ir: Alcohol dehydrogenase  reverse rxn  acetaldehyde   ethanol | Acetaldehyde + H+ + NADH <=> Ethanol + NAD+ | cytosol | 1.1.1.1, 1.1.1.71 | k141_18_12 or k141_33_7 or k141_47_158 or k141_47_63 | -
ALCD2x: Alcohol dehydrogenase (ethanol) | Ethanol + NAD+ <=> Acetaldehyde + H+ + NADH | cytosol | 1.1.1.1, 1.1.1.71 | k141_18_12 or k141_33_7 or k141_47_154 or k141_47_158 or k141_47_32 or k141_47_63 | -